Pathway: Metabolic pathways - Oryza sativa japonica (Japanese rice) (RAPDB) (part 7 of 14)
KEGG pathway dosa01100
Organism: Oryza sativa japonica (Japanese rice) (RAPDB) (Eukaryotes > Plants > Monocots > Grass family)
Projected from a reference pathway through KEGG orthologs, so not all of it need apply to this organism.

Castasterone biosynthesis, plants, campesterol => castasterone (module M00371, partly present):
(7) 6-Deoxocastasterone <=> 6alpha-Hydroxycastasterone. 6-Deoxocastasterone + Oxygen + [Reduced NADPH---hemoprotein reductase] <=> 6alpha-Hydroxycastasterone + H2O + [Oxidized NADPH---hemoprotein reductase] (R07450, EC 1.14.14.179). Catalysed by brassinosteroid 6-oxygenase: Os03g0602300.
(8) 6alpha-Hydroxycastasterone <=> Castasterone. 6alpha-Hydroxycastasterone + Oxygen + [Reduced NADPH---hemoprotein reductase] <=> Castasterone + 2 H2O + [Oxidized NADPH---hemoprotein reductase] (R07451, EC 1.14.14.179). Catalysed by brassinosteroid 6-oxygenase: Os03g0602300.

Malonate semialdehyde pathway, propanoyl-CoA => acetyl-CoA (module M00013, partly present):
(1) Propanoyl-CoA <=> Propenoyl-CoA. Propanoyl-CoA + Oxygen <=> Propenoyl-CoA + Hydrogen peroxide (R12356, EC 1.3.3.6). Catalysed by acyl-CoA oxidase: (RAP-DB) Os01g0159400, (RAP-DB) Os05g0163700, (RAP-DB) Os06g0103500, (RAP-DB) Os06g0346300, (RAP-DB) Os06g0347100, (RAP-DB) Os06g0354500.
(2) Propenoyl-CoA <=> 3-Hydroxypropionyl-CoA. 3-Hydroxypropionyl-CoA <=> Propenoyl-CoA + H2O (R03045, EC 4.2.1.17). Catalysed by enoyl-CoA hydratase: Os03g0310400.
(3) 3-Hydroxypropionyl-CoA <=> 3-Hydroxypropanoate. 3-Hydroxypropanoate + CoA <=> 3-Hydroxypropionyl-CoA + H2O (R03158, EC 3.1.2.4). Catalysed by 3-hydroxyisobutyryl-CoA hydrolase: Os01g0752200, Os06g0594100, Os10g0552900, Os10g0572700, Os10g0572800, Os12g0264500.
(4) 3-Hydroxypropanoate <=> 3-Oxopropanoate. 3-Hydroxypropanoate + NAD+ <=> 3-Oxopropanoate + NADH + H+ (R01608, EC 1.1.1.59). Catalysed by 3-hydroxyisobutyrate/3-hydroxypropionate dehydrogenase: Os06g0677400.
(5) 3-Oxopropanoate <=> Acetyl-CoA. 3-Oxopropanoate + CoA + NAD+ <=> Acetyl-CoA + CO2 + NADH + H+ (R00705, EC 1.2.1.18, 1.2.1.27). Catalysed by malonate-semialdehyde dehydrogenase (acetylating) / methylmalonate-semialdehyde dehydrogenase: Os07g0188800. Alternatively: 3-Oxopropanoate + CoA + NADP+ <=> Acetyl-CoA + CO2 + NADPH + H+ (R00706, EC 1.2.1.18). Catalysed by malonate-semialdehyde dehydrogenase (acetylating) / methylmalonate-semialdehyde dehydrogenase: Os07g0188800.

Tryptophan biosynthesis, chorismate => tryptophan (module M00023, partly present):
(1) Chorismate <=> Anthranilate. Chorismate + Ammonia <=> Anthranilate + Pyruvate + H2O (R00985, EC 4.1.3.27). Catalysed by anthranilate synthase component I: Os03g0264400, Os03g0826500; anthranilate synthase component II: Os03g0718000, Os04g0463500. Alternatively: Chorismate + L-Glutamine <=> Anthranilate + Pyruvate + L-Glutamate (R00986, EC 4.1.3.27). Catalysed by anthranilate synthase component I: Os03g0264400, Os03g0826500; anthranilate synthase component II: Os03g0718000, Os04g0463500.
(2) Anthranilate <=> N-(5-Phospho-D-ribosyl)anthranilate. N-(5-Phospho-D-ribosyl)anthranilate + Diphosphate <=> Anthranilate + 5-Phospho-alpha-D-ribose 1-diphosphate (R01073, EC 2.4.2.18). Catalysed by anthranilate phosphoribosyltransferase: Os03g0126000.
(3) N-(5-Phospho-D-ribosyl)anthranilate <=> 1-(2-Carboxyphenylamino)-1-deoxy-D-ribulose 5-phosphate. Reaction R03509. No gene is listed for this step.
(4) 1-(2-Carboxyphenylamino)-1-deoxy-D-ribulose 5-phosphate <=> Indoleglycerol phosphate. 1-(2-Carboxyphenylamino)-1-deoxy-D-ribulose 5-phosphate <=> Indoleglycerol phosphate + CO2 + H2O (R03508, EC 4.1.1.48). Catalysed by indole-3-glycerol phosphate synthase: Os04g0467700, Os09g0255400.
(5) Indoleglycerol phosphate <=> L-Tryptophan. L-Serine + Indoleglycerol phosphate <=> L-Tryptophan + D-Glyceraldehyde 3-phosphate + H2O (R02722, EC 4.2.1.20). Catalysed by tryptophan synthase alpha chain: Os03g0797000, Os07g0182100; tryptophan synthase beta chain: Os08g0135900.

C5 isoprenoid biosynthesis, mevalonate pathway (module M00095, partly present):
(1) Acetyl-CoA <=> Acetoacetyl-CoA. Reaction R00238 (Os01g0110400, Os09g0252100, Os02g0817700, Os10g0457600), as in step 28 of module M00087.
(2) Acetoacetyl-CoA + Acetyl-CoA <=> (S)-3-Hydroxy-3-methylglutaryl-CoA. (S)-3-Hydroxy-3-methylglutaryl-CoA + CoA <=> Acetyl-CoA + H2O + Acetoacetyl-CoA (R01978, EC 2.3.3.10). Catalysed by hydroxymethylglutaryl-CoA synthase: Os03g0118800, Os08g0544900, Os09g0521400.
(3) (S)-3-Hydroxy-3-methylglutaryl-CoA <=> (R)-Mevalonate. Reaction R02082. No gene is listed for this step.
(4) (R)-Mevalonate <=> (R)-5-Phosphomevalonate. ATP + (R)-Mevalonate <=> ADP + (R)-5-Phosphomevalonate (R02245, EC 2.7.1.36). Catalysed by mevalonate kinase: Os10g0329300.
(5) (R)-5-Phosphomevalonate <=> (R)-5-Diphosphomevalonate. ATP + (R)-5-Phosphomevalonate <=> ADP + (R)-5-Diphosphomevalonate (R03245, EC 2.7.4.2). Catalysed by phosphomevalonate kinase: Os03g0253100.
(6) (R)-5-Diphosphomevalonate <=> Isopentenyl diphosphate. Reaction R01121. No gene is listed for this step.
(7) Isopentenyl diphosphate <=> Dimethylallyl diphosphate. Reaction R01123 (Os05g0413400, Os07g0546000), as in step 8 of module M00096.

Purine degradation, xanthine => urea (module M00546, partly present):
(1) Xanthine <=> Urate. Reaction R02103 ((RAP-DB) Os03g0429800), as in step 7 of module M00958. Alternatively: Reaction R02107 ((RAP-DB) Os03g0429800), as in step 7 of module M00958.
(2) Urate <=> 5-Hydroxyisourate. Urate + Oxygen + H2O <=> 5-Hydroxyisourate + Hydrogen peroxide (R02106, EC 1.7.3.3). Catalysed by urate oxidase: (RAP-DB) Os01g0865100 (Os01g0865100).
(3) 5-Hydroxyisourate <=> 5-Hydroxy-2-oxo-4-ureido-2,5-dihydro-1H-imidazole-5-carboxylate. 5-Hydroxyisourate + H2O <=> 5-Hydroxy-2-oxo-4-ureido-2,5-dihydro-1H-imidazole-5-carboxylate (R06601, EC 3.5.2.17). Catalysed by 5-hydroxyisourate hydrolase / 2-oxo-4-hydroxy-4-carboxy-5-ureidoimidazoline decarboxylase: (RAP-DB) Os03g0390700 (Os03g0390700).
(4) 5-Hydroxy-2-oxo-4-ureido-2,5-dihydro-1H-imidazole-5-carboxylate <=> (S)-Allantoin. 5-Hydroxy-2-oxo-4-ureido-2,5-dihydro-1H-imidazole-5-carboxylate <=> (S)-Allantoin + CO2 (R06604, EC 4.1.1.97). Catalysed by 5-hydroxyisourate hydrolase / 2-oxo-4-hydroxy-4-carboxy-5-ureidoimidazoline decarboxylase: (RAP-DB) Os03g0390700.
(5) (S)-Allantoin <=> Allantoate. (S)-Allantoin + H2O <=> Allantoate (R02425, EC 3.5.2.5). Catalysed by allantoinase: (RAP-DB) Os04g0680400 (Os04g0680400).
(6) Allantoate <=> Urea. Reaction R02422. No gene is listed for this step.

Ascorbate biosynthesis, animals, glucose-1P => ascorbate (module M00129, partly present):
(1) D-Glucose 1-phosphate <=> UDP-glucose. Reaction R00289 (Os01g0264100, Os02g0117700, Os09g0553200, Os06g0701200, Os05g0468600), as in step 1 of module M00854.
(2) UDP-glucose <=> UDP-glucuronate. Reaction R00286 (Os03g0425600, Os03g0604200, Os03g0757900, Os12g0443500, Os12g0443600), as in step 1 of module M00997.
(3) UDP-glucuronate <=> beta-D-Glucuronoside. Reaction R01383. No gene is listed for this step.
(4) beta-D-Glucuronoside <=> D-Glucuronate. Reaction R01478. No gene is listed for this step.
(5) D-Glucuronate <=> L-Gulonate. L-Gulonate + NADP+ <=> D-Glucuronate + NADPH + H+ (R01481, EC 1.1.1.2). Catalysed by alcohol dehydrogenase (NADP+): Os01g0847700, Os05g0456200, Os05g0456300, Os05g0474600.
(6) L-Gulonate <=> L-Gulono-1,4-lactone. Reaction R02933. No gene is listed for this step.
(7) L-Gulono-1,4-lactone => Ascorbate. L-Gulono-1,4-lactone + Oxygen <=> L-xylo-Hexulonolactone + Hydrogen peroxide (R03184, EC 1.1.3.8). Catalysed by L-gulonolactone oxidase: Os01g0687800, Os02g0124400, Os02g0124600, Os03g0563100, Os08g0114300, Os08g0519100. Then: Ascorbate <=> L-xylo-Hexulonolactone (R00647). Non-enzymatic. Alternatively: L-Gulono-1,4-lactone + Oxygen <=> Ascorbate + Hydrogen peroxide (R10053, EC 1.1.3.8). Catalysed by L-gulonolactone oxidase: Os01g0687800, Os02g0124400, Os02g0124600, Os03g0563100, Os08g0114300, Os08g0519100.

NAD biosynthesis, aspartate => quinolinate => NAD (module M00115, partly present):
(1) L-Aspartate <=> Iminoaspartate. L-Aspartate + Oxygen <=> Iminoaspartate + Hydrogen peroxide (R00481, EC 1.4.3.16). Catalysed by L-aspartate oxidase: Os02g0134400.
(2) Iminoaspartate <=> Quinolinate. Reaction R04292. No gene is listed for this step.
(3) Quinolinate <=> Nicotinate D-ribonucleotide. Nicotinate D-ribonucleotide + Diphosphate + CO2 <=> Quinolinate + 5-Phospho-alpha-D-ribose 1-diphosphate (R03348, EC 2.4.2.19). Catalysed by nicotinate-nucleotide pyrophosphorylase (carboxylating): Os09g0553600.
(4) Nicotinate D-ribonucleotide <=> Deamino-NAD+. ATP + Nicotinate D-ribonucleotide <=> Diphosphate + Deamino-NAD+ (R03005, EC 2.7.7.1, 2.7.7.18). Catalysed by nicotinamide mononucleotide adenylyltransferase: Os02g0814900.
(5) Deamino-NAD+ <=> NAD+. ATP + Deamino-NAD+ + L-Glutamine + H2O <=> AMP + Diphosphate + NAD+ + L-Glutamate (R00257, EC 6.3.5.1). Catalysed by NAD+ synthase (glutamine-hydrolysing): Os07g0167100.

beta-Oxidation, peroxisome, VLCFA (module M00861, partly present):
(1) (6Z,9Z,12Z,15Z,18Z,21Z)-Tetracosahexaenoyl-CoA => (2E,6Z,9Z,12Z,15Z,18Z,21Z)-Tetracosaheptaenoyl-CoA. (6Z,9Z,12Z,15Z,18Z,21Z)-Tetracosahexaenoyl-CoA + Oxygen <=> (2E,6Z,9Z,12Z,15Z,18Z,21Z)-Tetracosaheptaenoyl-CoA + Hydrogen peroxide (R07934, EC 1.3.3.6). Catalysed by acyl-CoA oxidase: (RAP-DB) Os01g0159400, (RAP-DB) Os05g0163700, (RAP-DB) Os06g0103500, (RAP-DB) Os06g0346300, (RAP-DB) Os06g0347100, (RAP-DB) Os06g0354500.
(2) (2E,6Z,9Z,12Z,15Z,18Z,21Z)-Tetracosaheptaenoyl-CoA => (3R,6Z,9Z,12Z,15Z,18Z,21Z)-3-Hydroxytetracosahexaenoyl-CoA. Reaction R07935. No gene is listed for this step.
(3) (3R,6Z,9Z,12Z,15Z,18Z,21Z)-3-Hydroxytetracosahexaenoyl-CoA => (6Z,9Z,12Z,15Z,18Z,21Z)-3-Oxotetracosahexaenoyl-CoA. Reaction R07936. No gene is listed for this step.
(4) (6Z,9Z,12Z,15Z,18Z,21Z)-3-Oxotetracosahexaenoyl-CoA => (4Z,7Z,10Z,13Z,16Z,19Z)-Docosahexaenoyl-CoA. (4Z,7Z,10Z,13Z,16Z,19Z)-Docosahexaenoyl-CoA + Acetyl-CoA <=> CoA + (6Z,9Z,12Z,15Z,18Z,21Z)-3-Oxotetracosahexaenoyl-CoA (R07937, EC 2.3.1.16). Catalysed by acetyl-CoA acyltransferase 1: Os02g0817700, Os10g0457600.
(5) New starting compound: (6Z,9Z,12Z,15Z,18Z)-Tetracosapentaenoyl-CoA => (2E,6Z,9Z,12Z,15Z,18Z)-Tetracosahexaenoyl-CoA. (6Z,9Z,12Z,15Z,18Z)-Tetracosapentaenoyl-CoA + Oxygen <=> (2E,6Z,9Z,12Z,15Z,18Z)-Tetracosahexaenoyl-CoA + Hydrogen peroxide (R07950, EC 1.3.3.6). Catalysed by acyl-CoA oxidase: (RAP-DB) Os01g0159400, (RAP-DB) Os05g0163700, (RAP-DB) Os06g0103500, (RAP-DB) Os06g0346300, (RAP-DB) Os06g0347100, (RAP-DB) Os06g0354500.
(6) (2E,6Z,9Z,12Z,15Z,18Z)-Tetracosahexaenoyl-CoA => (3R,6Z,9Z,12Z,15Z,18Z)-3-Hydroxytetracosapentaenoyl-CoA. Reaction R07951. No gene is listed for this step.
(7) (3R,6Z,9Z,12Z,15Z,18Z)-3-Hydroxytetracosapentaenoyl-CoA => (6Z,9Z,12Z,15Z,18Z)-3-Oxotetracosapentaenoyl-CoA. Reaction R07952. No gene is listed for this step.
(8) (6Z,9Z,12Z,15Z,18Z)-3-Oxotetracosapentaenoyl-CoA => (4Z,7Z,10Z,13Z,16Z)-Docosapentaenoyl-CoA. (4Z,7Z,10Z,13Z,16Z)-Docosapentaenoyl-CoA + Acetyl-CoA <=> CoA + (6Z,9Z,12Z,15Z,18Z)-3-Oxotetracosapentaenoyl-CoA (R07953, EC 2.3.1.16). Catalysed by acetyl-CoA acyltransferase 1: Os02g0817700, Os10g0457600.

Pyrimidine deoxyribonucleotide biosynthesis, UDP => dTTP (module M00938, partly present):
(1) UDP <=> dUDP. Reaction R02018 (Os06g0168600, Os06g0127900), as in step 7 of module M00053.
(2) dUDP <=> dUTP. Reaction R02331 (Os05g0595400, Os07g0492000, Os10g0563700, Os12g0548300), as in step 8 of module M00053.
(3) dUTP <=> dUMP. dUTP + H2O <=> dUMP + Diphosphate (R02100, EC 3.6.1.23). Catalysed by dUTP diphosphatase: Os03g0669100.
(4) dUMP <=> dTMP. dUMP + 5,10-Methylenetetrahydrofolate <=> Dihydrofolate + dTMP (R02101, EC 2.1.1.45). Catalysed by dihydrofolate reductase / thymidylate synthase: (RAP-DB) Os11g0484400, (RAP-DB) Os12g0446900.
(5) dTMP <=> dTDP. Reaction R02094. No gene is listed for this step.
(6) dTDP <=> dTTP. ATP + dTDP <=> ADP + dTTP (R02093, EC 2.7.4.6). Catalysed by nucleoside-diphosphate kinase: Os05g0595400, Os07g0492000, Os10g0563700, Os12g0548300.

Ornithine-ammonia cycle (module M00978, partly present):
(1) Ammonia <=> L-Glutamine. ATP + L-Glutamate + Ammonia <=> ADP + Orthophosphate + L-Glutamine (R00253, EC 6.3.1.2). Catalysed by glutamine synthetase: (RAP-DB) Os02g0735200 (Os02g0735200), (RAP-DB) Os03g0223400 (Os03g0223400), (RAP-DB) Os03g0712800 (Os03g0712800), (RAP-DB) Os04g0659100 (Os04g0659100).
(2) L-Glutamine <=> Carbamoyl phosphate. 2 ATP + L-Glutamine + HCO3- + H2O <=> 2 ADP + Orthophosphate + L-Glutamate + Carbamoyl phosphate (R00575, EC 6.3.5.5). Catalysed by carbamoyl-phosphate synthase small subunit: Os02g0708100.
(3) Carbamoyl phosphate <=> L-Citrulline. Reaction R01398 ((RAP-DB) Os02g0704800), as in step 1 of module M00844.
(4) L-Citrulline <=> N-(L-Arginino)succinate. Reaction R01954 ((RAP-DB) Os12g0235800), as in step 2 of module M00844.
(5) N-(L-Arginino)succinate <=> L-Arginine. Reaction R01086 ((RAP-DB) Os03g0305500), as in step 3 of module M00844.
(6) L-Arginine <=> CO2 + Ammonia. Reaction R13308. No gene is listed for this step.

Phenylalanine biosynthesis, chorismate => phenylpyruvate => phenylalanine (module M00024, partly present):
(1) Chorismate <=> Prephenate. Reaction R01715 (Os01g0764400, Os02g0180500, Os08g0441600, Os12g0578200), as in step 1 of module M00910.
(2) Prephenate <=> Phenylpyruvate. Prephenate <=> Phenylpyruvate + H2O + CO2 (R01373, EC 4.2.1.51, 4.2.1.91). Catalysed by arogenate/prephenate dehydratase: Os03g0286200, Os04g0406600, Os07g0694600, Os09g0565700, Os09g0566000, Os10g0523700.
(3) Phenylpyruvate <=> L-Phenylalanine. L-Phenylalanine + 2-Oxoglutarate <=> Phenylpyruvate + L-Glutamate (R00694, EC 2.6.1.1, 2.6.1.5, 2.6.1.9). Catalysed by aspartate aminotransferase, chloroplastic: (RAP-DB) Os02g0797500; tyrosine aminotransferase: Os02g0302400, (RAP-DB) Os02g0302700, (RAP-DB) Os06g0345200, (RAP-DB) Os11g0552000; histidinol-phosphate aminotransferase: Os02g0709200; aspartate aminotransferase, cytoplasmic: (RAP-DB) Os01g0760600; aspartate aminotransferase, mitochondrial: (RAP-DB) Os02g0236000, (RAP-DB) Os06g0548000; bifunctional aspartate aminotransferase and glutamate/aspartate-prephenate aminotransferase: (RAP-DB) Os01g0871300.

Methionine degradation (module M00035, partly present):
(1) L-Methionine <=> S-Adenosyl-L-methionine. Reaction R00177 ((RAP-DB) Os01g0293000, (RAP-DB) Os05g0135700), as in step 1 of module M00034.
(2) S-Adenosyl-L-methionine <=> S-Adenosyl-L-homocysteine. S-Adenosyl-L-methionine + DNA cytosine <=> S-Adenosyl-L-homocysteine + 5-Methylcytosine in DNA (R04858, EC 2.1.1.37). Catalysed by DNA (cytosine-5)-methyltransferase 3: (RAP-DB) Os05g0149200 (Os05g0149200).
(3) S-Adenosyl-L-homocysteine <=> L-Homocysteine. S-Adenosyl-L-homocysteine + H2O <=> Adenosine + L-Homocysteine (R00192, EC 3.13.2.1). Catalysed by adenosylhomocysteinase: (RAP-DB) Os11g0455500 (Os11g0455500).
(4) L-Serine + L-Homocysteine <=> L-Cystathionine. Reaction R01290. No gene is listed for this step.

CMP-KDO biosynthesis, ribulose-5P => CMP-KDO (module M00063, partly present):
(1) D-Ribulose 5-phosphate <=> D-Arabinose 5-phosphate. D-Arabinose 5-phosphate <=> D-Ribulose 5-phosphate (R01530, EC 5.3.1.13). Catalysed by arabinose-5-phosphate isomerase: Os02g0158300.
(2) D-Arabinose 5-phosphate <=> 3-Deoxy-D-manno-octulosonate 8-phosphate. 3-Deoxy-D-manno-octulosonate 8-phosphate + Orthophosphate <=> Phosphoenolpyruvate + D-Arabinose 5-phosphate + H2O (R03254, EC 2.5.1.55). Catalysed by 2-dehydro-3-deoxyphosphooctonate aldolase (KDO 8-P synthase): Os12g0210800.
(3) 3-Deoxy-D-manno-octulosonate 8-phosphate <=> 3-Deoxy-D-manno-octulosonate. Reaction R03350. No gene is listed for this step.
(4) 3-Deoxy-D-manno-octulosonate <=> CMP-3-deoxy-D-manno-octulosonate. CTP + 3-Deoxy-D-manno-octulosonate <=> Diphosphate + CMP-3-deoxy-D-manno-octulosonate (R03351, EC 2.7.7.38). Catalysed by 3-deoxy-manno-octulosonate cytidylyltransferase (CMP-KDO synthetase): Os05g0561500.

Isoleucine biosynthesis, pyruvate => 2-oxobutanoate (module M00535, partly present):
(1) Pyruvate <=> (R)-2-Methylmalate. Reaction R07399. No gene is listed for this step.
(2) (R)-2-Methylmalate <=> 2-Methylmaleate. (R)-2-Methylmalate <=> 2-Methylmaleate + H2O (R03896, EC 4.2.1.35). Catalysed by 3-isopropylmalate/(R)-2-methylmalate dehydratase large subunit: Os02g0125100; 3-isopropylmalate/(R)-2-methylmalate dehydratase small subunit: Os02g0655300.
(3) 2-Methylmaleate <=> D-erythro-3-Methylmalate. 2-Methylmaleate + H2O <=> D-erythro-3-Methylmalate (R03898, EC 4.2.1.35). Catalysed by 3-isopropylmalate/(R)-2-methylmalate dehydratase large subunit: Os02g0125100; 3-isopropylmalate/(R)-2-methylmalate dehydratase small subunit: Os02g0655300.
(4) D-erythro-3-Methylmalate <=> 2-Oxobutanoate. 2-Oxobutanoate + CO2 + NADH + H+ <=> D-erythro-3-Methylmalate + NAD+ (R00994, EC 1.1.1.85). Catalysed by 3-isopropylmalate dehydrogenase: Os03g0655700.

Galactose degradation, Leloir pathway, galactose => alpha-D-glucose-1P (module M00632, partly present):
(1) D-Galactose <=> alpha-D-Galactose (R10619, EC 5.1.3.3). Catalysed by aldose 1-epimerase: Os02g0575800, Os03g0381000, Os04g0458300, Os04g0458600, Os09g0108600, Os10g0155500.
(2) alpha-D-Galactose <=> alpha-D-Galactose 1-phosphate. Reaction R01092. No gene is listed for this step.
(3) alpha-D-Galactose 1-phosphate + UDP-glucose <=> UDP-alpha-D-galactose + D-Glucose 1-phosphate. UDP-glucose + alpha-D-Galactose 1-phosphate <=> D-Glucose 1-phosphate + UDP-alpha-D-galactose (R00955, EC 2.7.7.12). Catalysed by UDPglucose--hexose-1-phosphate uridylyltransferase: (RAP-DB) Os07g0171200 (Os07g0171200).
(4) UDP-alpha-D-galactose <=> UDP-glucose. UDP-glucose <=> UDP-alpha-D-galactose (R00291, EC 5.1.3.2). Catalysed by UDP-glucose 4-epimerase: Os05g0595100, (RAP-DB) Os08g0374800 (Os08g0374800), (RAP-DB) Os09g0323000 (Os09g0323000), (RAP-DB) Os09g0526700 (Os09g0526700).

Keratan sulfate degradation (module M00079, partly present):
(1) Keratan sulfate <=> (Gal)2 (GlcNAc)2 (S)3. Reaction R07805. No gene is listed for this step.
(2) (Gal)2 (GlcNAc)2 (S)3 <=> (Gal)2 (GlcNAc)2 (S)2. Reaction R07806. No gene is listed for this step.
(3) (Gal)2 (GlcNAc)2 (S)2 <=> (Gal)1 (GlcNAc)2 (S)2. G01977 + H2O <=> G13073 + D-Galactose (R07807, EC 3.2.1.23). Catalysed by beta-galactosidase: Os05g0539400.
(4) (Gal)1 (GlcNAc)2 (S)2 <=> (Gal)1 (GlcNAc)2 (S)1. Reaction R07808. No gene is listed for this step.
(5) (Gal)1 (GlcNAc)2 (S)1 <=> (Gal)1 (GlcNAc)1 (S)1. G13074 + H2O <=> G01391 + N-Acetyl-D-glucosamine (R07809, EC 3.2.1.52). Catalysed by hexosaminidase: (RAP-DB) Os01g0891000 (Os01g0891000), (RAP-DB) Os03g0219400 (Os03g0219400), (RAP-DB) Os05g0115900 (Os05g0115900), (RAP-DB) Os05g0415700 (Os05g0415700), (RAP-DB) Os07g0575500 (Os07g0575500).
- Alternative to steps 4-5: (Gal)1 (GlcNAc)2 (S)2 <=> (Gal)1 (GlcNAc)1 (S)1. G13073 + H2O <=> G01391 + N-Acetyl-D-glucosamine 6-sulfate (R07810, EC 3.2.1.52). Catalysed by hexosaminidase: (RAP-DB) Os01g0891000, (RAP-DB) Os03g0219400, (RAP-DB) Os05g0115900, (RAP-DB) Os05g0415700, (RAP-DB) Os07g0575500.

Fatty acid biosynthesis, initiation (module M00082, partly present):
(1) Acetyl-CoA <=> Malonyl-CoA. Reaction R00742. No gene is listed for this step.
(2) Malonyl-CoA <=> Malonyl-[acyl-carrier protein]. Malonyl-CoA + Acyl-carrier protein <=> CoA + Malonyl-[acyl-carrier protein] (R01626, EC 2.3.1.39). Catalysed by [acyl-carrier-protein] S-malonyltransferase: Os03g0297400.
(3) From the substrate of step 1: Acetyl-CoA <=> Acetyl-[acyl-carrier protein]. Reaction R01624. No gene is listed for this step.
(4) Acetyl-[acyl-carrier protein] + Malonyl-[acyl-carrier protein] <=> Acetoacetyl-[acp]. Reaction R04355 ((RAP-DB) Os02g0196900, (RAP-DB) Os04g0445700, (RAP-DB) Os06g0196600, (RAP-DB) Os07g0616200), as in step 1 of module M00083.
- Alternative to steps 3-4: Acetyl-CoA + Malonyl-[acyl-carrier protein] <=> Acetoacetyl-[acp]. Acetyl-CoA + Malonyl-[acyl-carrier protein] <=> Acetoacetyl-[acp] + CoA + CO2 (R10707, EC 2.3.1.180). Catalysed by 3-oxoacyl-[acyl-carrier-protein] synthase III: Os04g0643300.

Molybdenum cofactor biosynthesis, GTP => molybdenum cofactor (module M00880, partly present):
(1) GTP <=> (8S)-3',8-Cyclo-7,8-dihydroguanosine 5'-triphosphate. GTP + S-Adenosyl-L-methionine + Reduced acceptor <=> (8S)-3',8-Cyclo-7,8-dihydroguanosine 5'-triphosphate + 5'-Deoxyadenosine + L-Methionine + Acceptor (R09394, EC 4.1.99.22). Catalysed by GTP 3',8-cyclase: (RAP-DB) Os02g0258900 (Os02g0258900), (RAP-DB) Os12g0507000 (Os12g0507000).
(2) (8S)-3',8-Cyclo-7,8-dihydroguanosine 5'-triphosphate <=> Precursor Z. (8S)-3',8-Cyclo-7,8-dihydroguanosine 5'-triphosphate + H2O <=> Precursor Z + Diphosphate (R11372, EC 4.6.1.17). Catalysed by cyclic pyranopterin monophosphate synthase: (RAP-DB) Os04g0460500 (Os04g0460500).
(3) Precursor Z <=> Molybdopterin. Precursor Z + 2 Thiocarboxy-[sulfur-carrier protein] <=> Molybdopterin + 2 Sulfur-carrier protein (R09395, EC 2.8.1.12). Catalysed by molybdopterin synthase catalytic subunit: (RAP-DB) Os02g0140300 (Os02g0140300).
(4) Molybdopterin <=> Adenylated molybdopterin. Reaction R09726. No gene is listed for this step.
(5) Adenylated molybdopterin <=> Molybdoenzyme molybdenum cofactor. Reaction R09735. No gene is listed for this step.

Melatonin biosynthesis, plants, tryptophan => serotonin => melatonin (module M00936, partly present):
(1) L-Tryptophan <=> Tryptamine. L-Tryptophan <=> Tryptamine + CO2 (R00685, EC 4.1.1.105, 4.1.1.28). Catalysed by aromatic-L-amino-acid/L-tryptophan decarboxylase: (RAP-DB) Os07g0437500 (Os07g0437500), (RAP-DB) Os08g0140300 (Os08g0140300), (RAP-DB) Os08g0140500 (Os08g0140500), (RAP-DB) Os10g0400500 (Os10g0400500).
(2) Tryptamine <=> Serotonin. Reaction R12659. No gene is listed for this step.
(3) Serotonin <=> N-Acetylserotonin. Acetyl-CoA + Serotonin <=> CoA + N-Acetylserotonin (R02911, EC 2.3.1.87). Catalysed by aralkylamine N-acetyltransferase: Os05g0481000, Os08g0102000.
(4) N-Acetylserotonin <=> Melatonin. S-Adenosyl-L-methionine + N-Acetylserotonin <=> S-Adenosyl-L-homocysteine + Melatonin (R03130, EC 2.1.1.4). Catalysed by caffeic acid 3-O-methyltransferase / acetylserotonin O-methyltransferase / flavone 3'-O-methyltransferase: Os08g0157500; acetylserotonin O-methyltransferase, plant: Os09g0344500, Os10g0118000, Os10g0118200.

GPI-anchor remodeling (module M00983, partly present):
(1) C22970 <=> C22971. C22970 + H2O <=> C22971 + Hexadecanoic acid (R13398, EC 3.-.-.-). Catalysed by GPI inositol-deacylase: Os09g0266400.
(2) C22971 <=> C22963. C22971 + H2O <=> C22963 + Ethanolamine phosphate (R13399, EC 3.1.-.-). Catalysed by ethanolamine phosphate phosphodiesterase: Os03g0397300, Os06g0222800.
(3) C22963 <=> C22964. C22963 + H2O <=> C22964 + Unsaturated fatty acid (R13394, EC 3.1.1.-). Catalysed by post-GPI attachment to proteins factor 3: Os05g0220100, Os10g0524100.
(4) C22964 <=> C22965. Reaction R13396. No gene is listed for this step.

Phosphatidylcholine (PC) biosynthesis, choline => PC (module M00090, partly present):
(1) Choline <=> Choline phosphate. ATP + Choline <=> ADP + Choline phosphate (R01021, EC 2.7.1.32). Catalysed by choline/ethanolamine kinase: (RAP-DB) Os01g0183000, (RAP-DB) Os01g0717000, (RAP-DB) Os05g0535400.
(2) Choline phosphate <=> CDP-choline. CTP + Choline phosphate <=> Diphosphate + CDP-choline (R01890, EC 2.7.7.15). Catalysed by choline-phosphate cytidylyltransferase: (RAP-DB) Os02g0173500 (Os02g0173500), Os08g0161800, (RAP-DB) Os10g0578900 (Os10g0578900).
(3) CDP-choline <=> Phosphatidylcholine. Reaction R01321. No gene is listed for this step.

Phosphatidylethanolamine (PE) biosynthesis, PA => PS => PE (module M00093, partly present):
(1) Phosphatidate <=> CDP-diacylglycerol. CTP + Phosphatidate <=> Diphosphate + CDP-diacylglycerol (R01799, EC 2.7.7.41). Catalysed by phosphatidate cytidylyltransferase: (RAP-DB) Os01g0758400 (Os01g0758400), Os02g0126900, (RAP-DB) Os10g0327300 (Os10g0327300).
(2) CDP-diacylglycerol <=> Phosphatidylserine. Reaction R01800. No gene is listed for this step.
(3) Phosphatidylserine <=> Phosphatidylethanolamine. Phosphatidylserine <=> Phosphatidylethanolamine + CO2 (R02055, EC 4.1.1.65). Catalysed by phosphatidylserine decarboxylase: (RAP-DB) Os03g0101900 (Os03g0101900).

Glycogen degradation, glycogen => glucose-6P (module M00855, partly present):
(1) Starch <=> D-Glucose 1-phosphate. Starch + Orthophosphate <=> Amylose + D-Glucose 1-phosphate (R02111, EC 2.4.1.1). Catalysed by glycogen phosphorylase: Os01g0851700, Os03g0758100; 4-alpha-glucanotransferase: Os07g0662900.
(2) D-Glucose 1-phosphate <=> D-Glucose 6-phosphate (R08639, EC 5.4.2.2). Catalysed by phosphoglucomutase: Os03g0712700, Os10g0189100.

Flavanone biosynthesis, p-coumaroyl-CoA => liquiritigenin (module M00940, partly present):
(1) p-Coumaroyl-CoA <=> Isoliquiritigenin. p-Coumaroyl-CoA + 3 Malonyl-CoA + NADPH + H+ <=> Isoliquiritigenin + 4 CoA + 3 CO2 + NADP+ + H2O (R06568, EC 2.3.1.170). Catalysed by chalcone synthase: Os07g0214900, Os11g0530600.
(2) Isoliquiritigenin <=> Liquiritigenin (R06556, EC 5.5.1.6). Catalysed by chalcone isomerase: Os03g0819600, Os11g0116300, Os12g0115700.

Further reactions:
- trans-Hex-2-enoyl-CoA <=> Hexanoyl-CoA. trans-Hex-2-enoyl-CoA + NADPH + H+ <=> Hexanoyl-CoA + NADP+ (R06985, EC 1.3.1.38). Catalysed by mitochondrial enoyl-[acyl-carrier protein] reductase / trans-2-enoyl-CoA reductase: Os11g0102500, Os12g0102100.
- trans-Oct-2-enoyl-CoA <=> Octanoyl-CoA. Octanoyl-CoA + NADP+ <=> trans-Oct-2-enoyl-CoA + NADPH + H+ (R03776, EC 1.3.1.38). Catalysed by mitochondrial enoyl-[acyl-carrier protein] reductase / trans-2-enoyl-CoA reductase: Os11g0102500, Os12g0102100.
- trans-Dec-2-enoyl-CoA <=> Decanoyl-CoA. Decanoyl-CoA + NADP+ <=> trans-Dec-2-enoyl-CoA + NADPH + H+ (R04753, EC 1.3.1.38). Catalysed by mitochondrial enoyl-[acyl-carrier protein] reductase / trans-2-enoyl-CoA reductase: Os11g0102500, Os12g0102100.
- 2-trans-Dodecenoyl-CoA <=> Lauroyl-CoA. Lauroyl-CoA + NADP+ <=> 2-trans-Dodecenoyl-CoA + NADPH + H+ (R03856, EC 1.3.1.38). Catalysed by mitochondrial enoyl-[acyl-carrier protein] reductase / trans-2-enoyl-CoA reductase: Os11g0102500, Os12g0102100.
- trans-Tetradec-2-enoyl-CoA <=> Tetradecanoyl-CoA. Tetradecanoyl-CoA + NADP+ <=> trans-Tetradec-2-enoyl-CoA + NADPH + H+ (R03989, EC 1.3.1.38). Catalysed by mitochondrial enoyl-[acyl-carrier protein] reductase / trans-2-enoyl-CoA reductase: Os11g0102500, Os12g0102100.
- trans-Hexadec-2-enoyl-CoA <=> Palmitoyl-CoA. Palmitoyl-CoA + NADP+ <=> trans-Hexadec-2-enoyl-CoA + NADPH + H+ (R01278, EC 1.3.1.38). Catalysed by mitochondrial enoyl-[acyl-carrier protein] reductase / trans-2-enoyl-CoA reductase: Os11g0102500, Os12g0102100.
- Zymosterol <=> Fecosterol. S-Adenosyl-L-methionine + Zymosterol <=> S-Adenosyl-L-homocysteine + Fecosterol (R04427, EC 2.1.1.41). Catalysed by sterol 24-C-methyltransferase: Os03g0807600, Os07g0206700.
- Succinate semialdehyde <=> 4-Hydroxybutanoic acid. 4-Hydroxybutanoic acid + NADP+ <=> Succinate semialdehyde + H+ + NADPH (R09281, EC 1.1.1.-). Catalysed by glyoxylate/succinic semialdehyde reductase: Os01g0574600, Os02g0562700.
- Vindoline + Catharanthine <=> 3',4'-Anhydrovinblastine (R05858). Catalysed by peroxidase PRX1: Os01g0962700, Os01g0963000, Os01g0963200.
- Citrate <=> Acetyl-CoA. ATP + Citrate + CoA <=> ADP + Orthophosphate + Acetyl-CoA + Oxaloacetate (R00352, EC 2.3.3.8). Catalysed by ATP citrate (pro-S)-lyase: Os12g0566300.
- 2-Oxoglutarate <=> L-Glutamate. L-Glutamate + NADP+ + H2O <=> 2-Oxoglutarate + Ammonia + NADPH + H+ (R00248, EC 1.4.1.3, 1.4.1.4). Catalysed by glutamate dehydrogenase (NAD(P)+): (RAP-DB) Os02g0650900 (Os02g0650900), (RAP-DB) Os03g0794500 (Os03g0794500); glutamate dehydrogenase (NADP+): (RAP-DB) Os01g0558200 (Os01g0558200).
- Isopentenyl phosphate <=> Isopentenyl diphosphate. ATP + Isopentenyl phosphate <=> ADP + Isopentenyl diphosphate (R10093, EC 2.7.4.26). Catalysed by isopentenyl phosphate kinase: Os01g0764600.
- 2-Succinylbenzoyl-CoA <=> 1,4-Dihydroxy-2-naphthoyl-CoA. 2-Succinylbenzoyl-CoA <=> 1,4-Dihydroxy-2-naphthoyl-CoA + H2O (R07263, EC 4.1.3.36). Catalysed by naphthoate synthase: (RAP-DB) Os01g0662700 (Os01g0662700).
- 1,4-Dihydroxy-2-naphthoyl-CoA <=> 1,4-Dihydroxy-2-naphthoate. 1,4-Dihydroxy-2-naphthoyl-CoA + H2O <=> 1,4-Dihydroxy-2-naphthoate + CoA (R07262, EC 3.1.2.28). Catalysed by 1,4-dihydroxy-2-naphthoyl-CoA hydrolase: (RAP-DB) Os03g0691400 (Os03g0691400), (RAP-DB) Os05g0137700 (Os05g0137700).
- 2-Carboxy-1,4-naphthoquinone + Phytyl diphosphate <=> 2-Phytyl-1,4-naphthoquinone. Phytyl diphosphate + 2-Carboxy-1,4-naphthoquinone <=> 2-Phytyl-1,4-naphthoquinone + Diphosphate + CO2 (R12255, EC 2.5.1.130). Catalysed by 2-carboxy-1,4-naphthoquinone phytyltransferase: (RAP-DB) Os03g0190100 (Os03g0190100).
- 2-Phytyl-1,4-naphthoquinone <=> Demethylphylloquinol. 2-Phytyl-1,4-naphthoquinone + NADPH + H+ <=> Demethylphylloquinol + NADP+ (R11061, EC 1.6.5.12). Catalysed by demethylphylloquinone reductase: (RAP-DB) Os06g0214900 (Os06g0214900).
- 2-Oxoadipate <=> (R)-2-Hydroxyglutarate. 2-Oxoadipate + Oxygen <=> (R)-2-Hydroxyglutarate + CO2 (R13011, EC 1.13.11.93). Catalysed by 2-oxoadipate dioxygenase/decarboxylase: Os10g0463800.
- UDP-N-acetyl-alpha-D-glucosamine <=> UDP-3-O-(3-hydroxytetradecanoyl)-N-acetylglucosamine. (3R)-3-Hydroxytetradecanoyl-[acyl-carrier protein] + UDP-N-acetyl-alpha-D-glucosamine <=> Acyl-carrier protein + UDP-3-O-(3-hydroxytetradecanoyl)-N-acetylglucosamine (R04567, EC 2.3.1.129). Catalysed by UDP-N-acetylglucosamine acyltransferase: Os01g0722100.
- UDP-3-O-(3-hydroxytetradecanoyl)-N-acetylglucosamine <=> UDP-3-O-(3-hydroxytetradecanoyl)-D-glucosamine. UDP-3-O-(3-hydroxytetradecanoyl)-N-acetylglucosamine + H2O <=> UDP-3-O-(3-hydroxytetradecanoyl)-D-glucosamine + Acetate (R04587, EC 3.5.1.108). Catalysed by UDP-3-O-[3-hydroxymyristoyl] N-acetylglucosamine deacetylase: Os03g0223900.
